One subsystem of YT_bin_39_pep (JianfengLiu1/Biohydrogen_GEMs_iMeta), a genome-scale metabolic model of an organism or community that the file does not name: 18 reactions and 12 genes.
The model file names no subsystems; reactions are grouped by the subsystem or pathway that their identifiers have in BiGG, VMH, KEGG or MetaCyc, so a group may be only a fragment of its pathway.

1. Homoserine O trans acetylase, EC 2.3.1.31
   Acetyl-CoA + L-Homoserine -> O Acetyl L homoserine + Coenzyme A  (cytosol)
   Genes: YT_bin_39_GM001007
   Rhea 13701, 13702; KEGG R01776; MetaNetX MNXR100736

2. O acetylhomoserine  thiol  lyase, EC 2.5.1.49
   O Acetyl L homoserine + Hydrogen sulfide -> Acetate + H+ + L-Homocysteine  (cytosol)
   Genes: YT_bin_39_GM000883 or YT_bin_39_GM001646
   Rhea 27822, 27823; KEGG R01287; MetaNetX MNXR95631

3. Metb1 (rev), EC 2.5.1.48
   O Acetyl L homoserine + L-Cysteine <-> Acetate + L-Cystathionine + H+  (cytosol)
   Genes: YT_bin_39_GM001646
   Rhea 30931, 30932; KEGG R03217; MetaNetX MNXR95637

4. Cystathionine g lyase, EC 4.4.1.1
   L-Cystathionine + H2O -> 2-Oxobutanoate + L-Cysteine + Ammonium  (cytosol)
   Genes: YT_bin_39_GM001646
   Rhea 14005, 14006; KEGG R01001; MetaNetX MNXR97012

5. O-succinylhomoserine lyase (L-cysteine), EC 2.5.1.48
   L-Cysteine + O-Succinyl-L-homoserine -> L-Cystathionine + H+ + Succinate  (cytosol)
   Genes: YT_bin_39_GM001646
   Rhea 20397, 20398; KEGG R03260; MetaNetX MNXR104380

6. Cystathionine b-lyase, EC 4.4.1.8
   L-Cystathionine + H2O -> L-Homocysteine + Ammonium + Pyruvate  (cytosol)
   Genes: YT_bin_39_GM000618 or YT_bin_39_GM001646
   Rhea 13965, 13966; KEGG R01286; MetaNetX MNXR96469

7. Adenosylhomocysteinase, EC 3.3.1.1
   S-Adenosyl-L-homocysteine + H2O <-> Adenosine + L-Homocysteine  (cytosol)
   Genes: YT_bin_39_GM000036
   Rhea 21708, 21709; KEGG R00192; MetaNetX MNXR95492

8. Homocysteine S-methyltransferase, EC 2.1.1.10
   S-Adenosyl-L-methionine + L-Homocysteine -> S-Adenosyl-L-homocysteine + H+ + L-Methionine  (cytosol)
   Genes: YT_bin_39_GM001388
   Rhea 21820, 21821; KEGG R00650; MetaNetX MNXR100577

9. Methionine adenosyltransferase, EC 2.5.1.6
   ATP + H2O + L-Methionine -> S-Adenosyl-L-methionine + Phosphate + Diphosphate  (cytosol)
   Genes: YT_bin_39_GM001476
   Rhea 21080, 21081; KEGG R00177; MetaNetX MNXR101407

10. Methionine g lyase, EC 4.4.1.11
   H2O + L-Methionine -> 2-Oxobutanoate + Methanethiol + Ammonium  (cytosol)
   Genes: YT_bin_39_GM001646
   Rhea 23800, 23801; KEGG R00654; MetaNetX MNXR101474

11. Methionine oxidation (spontaneous)
   Hydrogen peroxide + L-Methionine -> H2O + L-Methionine Sulfoxide  (cytosol)
   Genes: none (spontaneous)
   MetaNetX MNXR101479

12. L-methionine-S-oxide reductase, EC 1.8.4.13, 1.8.4.14
   L-Methionine Sulfoxide + Reduced thioredoxin -> H2O + L-Methionine + Oxidized thioredoxin  (cytosol)
   Genes: YT_bin_39_GM000657 or YT_bin_39_GM001157
   KEGG R02025; MetaNetX MNXR101484

13. Methionine oxidation 2 (spontaneous)
   Hydrogen peroxide + L-Methionine -> H2O + L-methionine-R-sulfoxide  (cytosol)
   Genes: none (spontaneous)
   MetaNetX MNXR138590

14. L-methionine-R-sulfoxide reductase, EC 1.8.4.14
   L-methionine-R-sulfoxide + Reduced thioredoxin -> H2O + L-Methionine + Oxidized thioredoxin  (cytosol)
   Genes: YT_bin_39_GM000657 or YT_bin_39_GM000739 or YT_bin_39_GM001157 or (YT_bin_39_GM000739 and YT_bin_39_GM001157)
   KEGG R07608; MetaNetX MNXR138594

15. MS_1
   L-Homocysteine + 5 Methyltetrahydropteroyltri L glutamate C25H36N8O12 <-> Tetrahydropteroyltri L glutamate C24H34N8O12 + L-Methionine  (cytosol)
   Genes: YT_bin_39_GM001915

16. Methionine synthase, EC 2.1.1.13
   5-Methyltetrahydrofolate + L-Homocysteine -> H+ + L-Methionine + 5,6,7,8-Tetrahydrofolate  (cytosol)
   Genes: YT_bin_39_GM000746
   Rhea 11172, 11173; KEGG R00946; MetaNetX MNXR101481

17. O-succinylhomoserine lyase (H2S), EC 2.5.1.-, 2.5.1.48
   Hydrogen sulfide + O-Succinyl-L-homoserine <-> H+ + L-Homocysteine + Succinate  (cytosol)
   Genes: YT_bin_39_GM001646
   Rhea 27826, 27827; KEGG R01288; MetaNetX MNXR104382

18. O succinylhomoserine lyase  elimination   reversible, EC 2.5.1.48, 4.2.99.9
   H2O + O-Succinyl-L-homoserine -> 2-Oxobutanoate + H+ + Ammonium + Succinate  (cytosol)
   Genes: YT_bin_39_GM001646
   KEGG R00999; MetaNetX MNXR104384

Genes: YT_bin_39_GM000036, YT_bin_39_GM000883, YT_bin_39_GM001646, YT_bin_39_GM000618, YT_bin_39_GM001388, YT_bin_39_GM001007, YT_bin_39_GM001476, YT_bin_39_GM000746, YT_bin_39_GM000657, YT_bin_39_GM001157, YT_bin_39_GM000739, YT_bin_39_GM001915

Subsystem: Methionine Metabolism